Propanoate metabolism in Acinetobacter johnsonii SH046
Subsystem of AGORA2 Acinetobacter johnsonii SH046, a genome-scale metabolic model of Acinetobacter johnsonii SH046, version 2.01. It holds 13 reactions and 18 genes.

1. 2-Hydroxybutyrate:NAD+ Oxidoreductase (2HBO), EC 1.1.1.27
   2-Hydroxybutyrate + NAD+ <=> 2-Oxobutanoate + H+ + NADH  (cytosol)
   Genes: g.2448.peg.2302 or g.2448.peg.1177

2. Acetoacetyl Coenzyme A:Acetate Coa-Transferase (AACOAT), EC 6.2.1.16
   Acetoacetate + ATP + CoA => Acetoacetyl-CoA + AMP + Diphosphate  (cytosol)
   Genes: (g.2448.peg.951 or g.2448.peg.718) or (unknown gene and (g.2448.peg.718 or g.2448.peg.951 or g.2448.peg.711))

3. 2-Hydroxybutane-1,2,4-tricarboxylate hydro-lyase (MCITD2)
   Homocitrate <=> H2O + cis-Homoaconitate (iAF692)  (cytosol)
   Genes: g.2448.peg.2095

4. 3-Oxopropanoate:NADP+ oxidoreductase (decarboxylating, CoA-acetylating) (MMSAD5)
   CoA + 3-oxopropanoate + NADP+ <=> H+ + Malonyl-CoA + NADPH  (cytosol)
   Genes: g.2448.peg.1073

5. Malonyl CoA pyruvate carboxytransferase (MALCOAPYRCT)
   Malonyl-CoA + Pyruvate <=> Acetyl-CoA + Oxaloacetate  (cytosol)
   Genes: g.2448.peg.762

6. 2-Methylcitrate Synthase (MCITS), EC 2.3.3.5
   H2O + Oxaloacetate + Propanoyl-CoA => 2-methylcitrate(3-) + CoA + H+  (cytosol)
   Genes: g.2448.peg.2186 or g.2448.peg.1916

7. 2-methylcitrate dehydratase (MCITD), EC 4.2.1.79
   2-methylcitrate(3-) => (Z)-but-2-ene-1,2,3-tricarboxylate + H2O  (cytosol)
   Genes: g.2448.peg.199

8. 2-Methylisocitrate Dehydratase (MICITDr), EC 4.2.1.99
   (Z)-but-2-ene-1,2,3-tricarboxylate + H2O <=> (2S,3R)-3-hydroxybutane-1,2,3-tricarboxylate  (cytosol)
   Genes: g.2448.peg.2347 or g.2448.peg.795

9. methylisocitrate lyase (MCITL2), EC 4.1.3.30
   (2S,3R)-3-hydroxybutane-1,2,3-tricarboxylate <=> Pyruvate + Succinate  (cytosol)
   Genes: g.2448.peg.1037 or g.2448.peg.2108

10. S 2 Methyl 3 oxopropanoyl CoA pyruvate carboxyltransferase (PYRCT)
   (S)-methylmalonyl-CoA(5-) + Pyruvate <=> Oxaloacetate + Propanoyl-CoA  (cytosol)
   Genes: g.2448.peg.762

11. Phosphate acetyltransferase (PTA2), EC 2.3.1.8
   phosphate + Propanoyl-CoA => CoA + Propanoyl phosphate  (cytosol)
   Genes: g.2448.peg.1696

12. Propionate kinase (PPAKr), EC 2.7.2.1
   ADP + Propanoyl phosphate <=> ATP + Propionate  (cytosol)
   Genes: g.2448.peg.1440

13. Acetate Coenzyme A Ligase (ADP-Forming) (ACCOAL), EC 6.2.1.13
   ATP + CoA + Propionate => ADP + phosphate + Propanoyl-CoA  (cytosol)
   Genes: g.2448.peg.1985 and unknown gene

Genes: g.2448.peg.2302, g.2448.peg.1177, g.2448.peg.951, g.2448.peg.718, g.2448.peg.711, g.2448.peg.1985, g.2448.peg.762, g.2448.peg.199, g.2448.peg.2095, g.2448.peg.1037, g.2448.peg.2108, g.2448.peg.2186, g.2448.peg.1916, g.2448.peg.2347, g.2448.peg.795, g.2448.peg.1073, g.2448.peg.1440, g.2448.peg.1696